2016_01_18_meoh_models (marichards/methanococcus): Methylglyoxal Metabolism
Organism: an organism or community that the file does not name
9 reactions and 3 genes.

1. aldehyde dehydrogenase (glyoxylate, NAD)
   H2O + NAD + Glyoxalate ⇌ 2 H+ + NADH + Oxalate  (cytosol)

2. D-Fructose 1,6-bisphosphate phosphohydrolase, EC 3.1.3.68
   H2O + D-fructose-1,6-bisphosphate ⇌ H+ + Phosphate + D-fructose-1-phosphate  (cytosol)

3. D-Fructose-6-phosphate D-glyceraldehyde-3-phosphate-lyase
   Phosphate + D-fructose-1-phosphate → Glycerone-phosphate + Glyceraldehyde3-phosphate  (cytosol)
   Genes: mmp0293

4. Glycerone-phosphate synthase
   Pyruvate + Formaldehyde ⇌ CO2 + Glycerone-phosphate  (cytosol)
   Genes: mmp0142

5. 2-Oxopropanal synthase
   Glyceraldehyde3-phosphate ⇌ Phosphate + 2-Oxopropanal  (cytosol)
   Genes: mmp0687

6. 6-Deoxy-5-ketofructose-1-phosphate synthase (Fructose-1,6-bisphosphate utilizing)
   D-fructose-1,6-bisphosphate + 2-Oxopropanal → Glyceraldehyde3-phosphate + 6-deoxy-5-ketofructose 1-phosphate  (cytosol)
   Genes: mmp0293

7. 6-Deoxy-5-ketofructose-1-phosphate synthase (Fructose-1-phosphate utilizing)
   D-fructose-1-phosphate + 2-Oxopropanal → Glyceraldehyde3-phosphate + 6-deoxy-5-ketofructose 1-phosphate  (cytosol)
   Genes: mmp0293

8. (S)-Lactaldehyde:NADP+ oxidoreductase, EC 1.2.1.49
   NADP + L-Lactaldehyde ⇌ H+ + NADPH + 2-Oxopropanal  (cytosol)

9. (S)-Lactaldehyde:F420 oxidoreductase
   Coenzyme F420 + L-Lactaldehyde → H+ + Reduced coenzyme F420 + 2-Oxopropanal  (cytosol)

Genes: mmp0293, mmp0687, mmp0142